Lactobacillus ingluviei strain DSM 14792 (Tjmoutinho/Lactobacillus): Nicotinate and nicotinamide metabolism
Organism: Limosilactobacillus ingluviei
12 reactions and 9 genes.
The model file names no subsystems; reactions are grouped by the subsystem or pathway that their identifiers have in BiGG, VMH, KEGG or MetaCyc, so a group may be only a fragment of its pathway.

reaction | equation | compartment | EC | gene rule | PMID
ATP:NAD+ 2'-phosphotransferase | ATP + NAD ⇌ NADP + ADP + H+ | cytosol | 2.7.1.23 | 148604_._4_._peg_._187 | -
Nicotinate D-ribonucleotide phosphohydrolase | H2O + Nicotinate ribonucleotide → Phosphate + Nicotinate D-ribonucleoside | cytosol | 3.1.3.5 | 148604_._4_._peg_._680 | -
Nicotinate D-ribonucleoside:orthophosphate ribosyltransferase | Phosphate + Nicotinate D-ribonucleoside ⇌ H+ + Niacin + Ribose 1-phosphate | cytosol | 2.4.2.1 | 148604_._4_._peg_._1113 | -
Nicotinate D-ribonucleotide:diphosphate phosphoribosyltransferase | PPi + Nicotinate ribonucleotide ⇌ PRPP + Niacin | cytosol | 2.4.2.11 | 148604_._4_._peg_._1310 | -
Nicotinate-nucleotide:pyrophosphate phosphoribosyltransferase (carboxylating) | H+ + PRPP + Quinolinate → CO2 + PPi + Nicotinate ribonucleotide | cytosol | 2.4.2.19 | 148604_._4_._peg_._1751 | -
ATP:nicotinamide-nucleotide adenylyltransferase | ATP + Nicotinate ribonucleotide ⇌ PPi + Deamido-NAD | cytosol | 2.7.7.1, 2.7.7.18 | 148604_._4_._peg_._1640 or 148604_._4_._peg_._1640 | -
deamido-NAD+:ammonia ligase (AMP-forming) | ATP + NH3 + Deamido-NAD → NAD + PPi + AMP + 2 H+ | cytosol | 6.3.1.5, 6.3.5.1 | 148604_._4_._peg_._1311 | -
N-Ribosylnicotinamide:orthophosphate ribosyltransferase | Phosphate + N-Ribosylnicotinamide ⇌ H+ + Nicotinamide + Ribose 1-phosphate | cytosol | 2.4.2.1 | 148604_._4_._peg_._1113 | -
Nicotinamide amidohydrolase | H2O + Nicotinamide → NH3 + Niacin | cytosol | 3.5.1.19, 3.5.1.4 | 148604_._4_._peg_._278 | -
Nicotinamide ribonucleotide phosphohydrolase | H2O + Nicotinamide ribonucleotide → Phosphate + N-Ribosylnicotinamide | cytosol | 3.1.3.5 | 148604_._4_._peg_._680 | -
ATP:N-ribosylnicotinamide 5'-phosphotransferase | ATP + N-Ribosylnicotinamide ⇌ ADP + H+ + Nicotinamide ribonucleotide | cytosol | 2.7.1.22 | 148604_._4_._peg_._1125 | -
ATP:nicotinamide-nucleotide adenylyltransferase | ATP + Nicotinamide ribonucleotide ⇌ NAD + PPi | cytosol | 2.7.7.1, 2.7.7.18 | 148604_._4_._peg_._1640 | -

Genes: 148604_._4_._peg_._680, 148604_._4_._peg_._1751, 148604_._4_._peg_._278, 148604_._4_._peg_._1640, 148604_._4_._peg_._1113, 148604_._4_._peg_._1310, 148604_._4_._peg_._1125, 148604_._4_._peg_._187, 148604_._4_._peg_._1311